446.995 (emmamglass/PATHGENN): One carbon pool by folate
Organism: Legionella pneumophila
12 reactions and 10 genes.
The model file names no subsystems; reactions are grouped by the subsystem or pathway that their identifiers have in BiGG, VMH, KEGG or MetaCyc, so a group may be only a fragment of its pathway.
The model names genes by KEGG entries, such as lpil:LIP_0154. These are probably homologs, not this organism's own genes.

1. 5-Formyltetrahydrofolate Cyclo-Ligase (rxn32228_c), EC 6.3.3.2
   5-Formyltetrahydrofolate + ATP => 5-10-Methenyltetrahydrofolate + ADP + Phosphate  (cytosol)
   Genes: lpil:LIP_0154 or lph:LPV_0701

2. N2-Formyl-N1-(5-phospho-D-ribosyl)glycinamide formyltransferase (rxn35343_c), EC 2.1.2.2
   2 H+ + Tetrahydrofolate + N-Formyl-GAR <=> H2O + 5-10-Methenyltetrahydrofolate + GAR  (cytosol)
   Genes: lpo:LPO_1712

3. Methenyltetrahydrofolate Cyclohydrolase (rxn35246_c), EC 3.5.4.9
   H+ + 10-Formyltetrahydrofolate <=> H2O + 5-10-Methenyltetrahydrofolate  (cytosol)
   Genes: lpf:lpl1260

4. Methylenetetrahydrofolate Dehydrogenase (Nadp+) (rxn32777_c), EC 1.5.1.5
   NADPH + 5-10-Methenyltetrahydrofolate <=> NADP + 5-10-Methylenetetrahydrofolate  (cytosol)
   Genes: lpf:lpl1260

5. 10-Formyltetrahydrofolate:L-methionyl-tRNA N-formyltransferase (rxn30128_c), EC 2.1.2.9
   10-Formyltetrahydrofolate + L-Methionyl-tRNA <=> N-Formylmethionyl-tRNA + H+ + Tetrahydrofolate  (cytosol)
   Genes: exm:U719_10860 or lpf:lpl2517 or pstw:DSJ_15975

6. 5,6,7,8-Tetrahydrofolate:Nadp+ Oxidoreductase (rxn12649_c), EC 1.5.1.3
   Folate + 2 NADPH + 2 H+ <=> 2 NADP + Tetrahydrofolate  (cytosol)
   Genes: this:HZT40_08735 or lpf:lpl0353

7. 5,6,7,8-tetrahydrofolate:NADP+ oxidoreductase (rxn30104_c), EC 1.5.1.3
   NADP + Tetrahydrofolate <=> NADPH + H+ + Dihydrofolate  (cytosol)
   Genes: this:HZT40_08735 or lpf:lpl0353

8. Dihydrofolate:NAD+ oxidoreductase (rxn01601_c), EC 1.5.1.3
   Dihydrofolate + NAD <=> NADH + H+ + Folate  (cytosol)
   Genes: this:HZT40_08735 or lpf:lpl0353

9. 5,6,7,8-Tetrahydrofolate:NAD+ oxidoreductase (rxn14120_c), EC 1.5.1.3
   2 NAD + Tetrahydrofolate <=> 2 NADH + 2 H+ + Folate  (cytosol)
   Genes: this:HZT40_08735 or lpf:lpl0353

10. Dihydrofolate:NADP+ oxidoreductase (rxn01602_c), EC 1.5.1.3
   NADP + Dihydrofolate <=> NADPH + H+ + Folate  (cytosol)
   Genes: this:HZT40_08735 or lpf:lpl0353

11. 5,6,7,8-Tetrahydrofolate:NAD+ oxidoreductase (rxn32434_c), EC 1.5.1.3
   NADH + H+ + Dihydrofolate <=> NAD + Tetrahydrofolate  (cytosol)
   Genes: this:HZT40_08735 or lpf:lpl0353

12. RXN-6321 (rxn24149_c), EC 2.1.2.10
   H+ + 5-Formyltetrahydrofolate => H2O + 5-10-Methenyltetrahydrofolate  (cytosol)
   Genes: lpf:lpl0117

Genes: lpil:LIP_0154, lph:LPV_0701, this:HZT40_08735, lpf:lpl0353, exm:U719_10860, lpf:lpl2517, pstw:DSJ_15975, lpo:LPO_1712, lpf:lpl1260, lpf:lpl0117